SRR9219895.asm1 (Gibbons-Lab/2021_microbiome_course_data): Glycine and Serine Metabolism
Organism: an organism or community that the file does not name
11 reactions and 14 genes.
The model file names no subsystems; reactions are grouped by the subsystem or pathway that their identifiers have in BiGG, VMH, KEGG or MetaCyc, so a group may be only a fragment of its pathway.

reaction | equation | compartment | EC | gene rule | PMID
D-serine dehydrogenase | NADP+ + D-Serine <=> 2-Aminomalonate semialdehyde + H+ + NADPH | cytosol | - | k141_176_8 or k141_95_66 | -
L-serine dehydrogenase | NADP+ + L-Serine <=> 2-Aminomalonate semialdehyde + H+ + NADPH | cytosol | 1.1.1.276 | k141_176_8 or k141_95_66 | -
Glycerate kinase | ATP + (R)-Glycerate => D-Glycerate 2-phosphate + ADP + H+ | cytosol | 2.7.1.165, 2.7.1.31 | k141_26_50 | -
Phosphoglycerate dehydrogenase | 3-Phospho-D-glycerate + NAD+ => 3-Phosphohydroxypyruvate + H+ + NADH | cytosol | 1.1.1.95 | k141_39_8 | -
Phosphoserine transaminase | 3-Phosphohydroxypyruvate + L-Glutamate => 2-Oxoglutarate + O-Phospho-L-serine | cytosol | 2.6.1.52 | - | -
Phosphoserine phosphatase (L-serine) | H2O + O-Phospho-L-serine => Phosphate + L-Serine | cytosol | 3.1.3.3 | k141_152_5 or k141_169_2 or k141_187_34 | -
Glycine hydroxymethyltransferase, reversible | L-Serine + 5,6,7,8-Tetrahydrofolate <=> Glycine + H2O + 5,10-Methylenetetrahydrofolate | cytosol | 2.1.2.1 | k141_154_19 | -
Glycine C-acetyltransferase | Acetyl-CoA + Glycine <=> L-2-Amino-3-oxobutanoate + CoA | cytosol | 2.3.1.29, 2.3.1.37 | k141_23_2 | -
L-serine deaminase | L-Serine => Ammonium + Pyruvate | cytosol | 4.3.1.15, 4.3.1.17, 4.3.1.19 | k141_171_57 or k141_197_5 or (k141_171_57 and k141_171_58) | -
D-serine deaminase | D-Serine => Ammonium + Pyruvate | cytosol | 4.3.1.18 | k141_197_5 | -
L-threonine dehydrogenase | NAD+ + L-Threonine => L-2-Amino-3-oxobutanoate + H+ + NADH | cytosol | 1.1.1.103 | k141_23_1 or k141_33_130 | -